Path2Models BMID000000142230: Fatty acid biosynthesis
Organism: Sinorhizobium meliloti (strain BL225C)
43 reactions and 24 genes.
The model assigns no subsystems; reactions are grouped by the KEGG pathway of their KEGG reaction, so a group may be only a fragment of its pathway. Arrows are two-way because the pipeline did not curate directions.

- H(+) + NADH(2-) + (2E)-Octadecenoyl-[acp] <-> Octadecanoyl-[acyl-carrier protein] + NAD(+) in the intracellular. R07765 (EC 1.3.1.93), encoded by SinmeB_0510 or SinmeB_3350 or SinmeB_5754.
- H(+) + NADH(2-) + trans-Hexadec-2-enoyl-[acp] <-> NAD(+) + palmitoyl-[acyl-carrier protein] in the intracellular. Hexadecanoyl-[acyl-carrier protein]:malonyl-CoA C-acyltransferase(decarboxylating, oxoacyl- and enoyl-reducing) (EC 1.3.1.9, 2.3.1.86), encoded by SinmeB_0510 or SinmeB_3350 or SinmeB_5754.
- CO(2) + 3-Oxostearoyl-[acp] + holo-[acyl-carrier protein] <-> carboxyacetyl-[acyl-carrier protein] + palmitoyl-[acyl-carrier protein] in the intracellular. R07762 (EC 2.3.1.179, 2.3.1.199, 2.3.1.41), encoded by SinmeB_0768 or SinmeB_1751 or SinmeB_1752 or SinmeB_3351.
- H(+) + trans-Hexadec-2-enoyl-[acp] + NADPH <-> NADP(+) + palmitoyl-[acyl-carrier protein] in the intracellular. Hexadecanoyl-[acyl-carrier protein:malonyl-CoA C-acyltransferase(decarboxylating, oxoacyl- and enoyl-reducing and thioester-hydrolysing) (EC 1.3.1.10, 2.3.1.85), encoded by SinmeB_0510 or SinmeB_3350 or SinmeB_5754.
- H(+) + 3-Oxostearoyl-[acp] + NADPH <-> 3-Hydroxyoctadecanoyl-[acp] + NADP(+) in the intracellular. R07763 (EC 1.1.1.100), encoded by SinmeB_0766 or SinmeB_2840 or SinmeB_3469 or SinmeB_3709 or SinmeB_4192 or SinmeB_6053 or SinmeB_6140.
- H2O + (2E)-Octadecenoyl-[acp] <-> 3-Hydroxyoctadecanoyl-[acp] in the intracellular. R07764 (EC 4.2.1.134), encoded by SinmeB_1135 or SinmeB_1753.
- H(+) + 3-oxopalmitoyl-[acyl-carrier protein] + NADPH <-> (3R)-3-Hydroxypalmitoyl-[acyl-carrier protein] + NADP(+) in the intracellular. (3R)-3-Hydroxypalmitoyl-[acyl-carrier-protein]:NADP+ oxidoreductase (EC 1.1.1.100, 2.3.1.85, 2.3.1.86), encoded by SinmeB_0766 or SinmeB_2840 or SinmeB_3469 or SinmeB_3709 or SinmeB_4192 or SinmeB_6053 or SinmeB_6140.
- H2O + trans-Hexadec-2-enoyl-[acp] <-> (3R)-3-Hydroxypalmitoyl-[acyl-carrier protein] in the intracellular. (3R)-3-Hydroxypalmitoyl-[acyl-carrier-protein] hydro-lyase (EC 2.3.1.85, 2.3.1.86, 4.2.1.59, 4.2.1.61), encoded by SinmeB_1135 or SinmeB_1753 or SinmeB_3352.
- H(+) + 3-Oxotetradecanoyl-[acp] + NADPH <-> (3R)-3-Hydroxytetradecanoyl-[acyl-carrier protein] + NADP(+) in the intracellular. (3R)-3-Hydroxytetradecanoyl-[acyl-carrier-protein]:NADP+ oxidoreductase (EC 1.1.1.100, 2.3.1.85, 2.3.1.86), encoded by SinmeB_0766 or SinmeB_2840 or SinmeB_3469 or SinmeB_3709 or SinmeB_4192 or SinmeB_6053 or SinmeB_6140.
- H2O + trans-Tetradec-2-enoyl-[acp] <-> (3R)-3-Hydroxytetradecanoyl-[acyl-carrier protein] in the intracellular. (3R)-3-Hydroxypalmitoyl-[acyl-carrier-protein] hydro-lyase (EC 2.3.1.85, 2.3.1.86, 4.2.1.59, 4.2.1.61), encoded by SinmeB_1135 or SinmeB_1753 or SinmeB_3352.
- H(+) + 3-Oxododecanoyl-[acp] + NADPH <-> (R)-3-Hydroxydodecanoyl-[acp] + NADP(+) in the intracellular. (3R)-3-Hydroxydodecanoyl-[acyl-carrier-protein]:NADP+ oxidoreductase (EC 1.1.1.100, 2.3.1.85, 2.3.1.86), encoded by SinmeB_0766 or SinmeB_2840 or SinmeB_3469 or SinmeB_3709 or SinmeB_4192 or SinmeB_6053 or SinmeB_6140.
- H2O + trans-Dodec-2-enoyl-[acp] <-> (R)-3-Hydroxydodecanoyl-[acp] in the intracellular. (3R)-3-Hydroxybutanoyl-[acyl-carrier-protein] hydro-lyase (EC 2.3.1.85, 2.3.1.86, 4.2.1.58, 4.2.1.59, 4.2.1.60, 4.2.1.61), encoded by SinmeB_1135 or SinmeB_1753 or SinmeB_3352.
- H(+) + 3-Oxodecanoyl-[acp] + NADPH <-> (3R)-3-Hydroxydecanoyl-[acyl-carrier protein] + NADP(+) in the intracellular. (3R)-3-Hydroxydecanoyl-[acyl-carrier-protein]:NADP+ oxidoreductase (EC 1.1.1.100, 2.3.1.85, 2.3.1.86), encoded by SinmeB_0766 or SinmeB_2840 or SinmeB_3469 or SinmeB_3709 or SinmeB_4192 or SinmeB_6053 or SinmeB_6140.
- H2O + trans-Dec-2-enoyl-[acp] <-> (3R)-3-Hydroxydecanoyl-[acyl-carrier protein] in the intracellular. (3R)-3-Hydroxybutanoyl-[acyl-carrier-protein] hydro-lyase (EC 2.3.1.85, 2.3.1.86, 4.2.1.58, 4.2.1.59, 4.2.1.60, 4.2.1.61), encoded by SinmeB_1135 or SinmeB_1753 or SinmeB_3352.
- H(+) + 3-Oxooctanoyl-[acp] + NADPH <-> (3R)-3-Hydroxyoctanoyl-[acyl-carrier protein] + NADP(+) in the intracellular. (3R)-3-Hydroxyoctanoyl-[acyl-carrier-protein]:NADP+ oxidoreductase (EC 1.1.1.100, 2.3.1.85, 2.3.1.86), encoded by SinmeB_0766 or SinmeB_2840 or SinmeB_3469 or SinmeB_3709 or SinmeB_4192 or SinmeB_6053 or SinmeB_6140.
- H2O + trans-Oct-2-enoyl-[acp] <-> (3R)-3-Hydroxyoctanoyl-[acyl-carrier protein] in the intracellular. (3R)-3-Hydroxybutanoyl-[acyl-carrier-protein] hydro-lyase (EC 2.3.1.85, 2.3.1.86, 4.2.1.58, 4.2.1.59, 4.2.1.61), encoded by SinmeB_1135 or SinmeB_1753 or SinmeB_3352.
- H(+) + 3-Oxohexanoyl-[acp] + NADPH <-> (R)-3-Hydroxyhexanoyl-[acp] + NADP(+) in the intracellular. (3R)-3-Hydroxyhexanoyl-[acyl-carrier-protein]:NADP+ oxidoreductase (EC 1.1.1.100, 2.3.1.85, 2.3.1.86), encoded by SinmeB_0766 or SinmeB_2840 or SinmeB_3469 or SinmeB_3709 or SinmeB_4192 or SinmeB_6053 or SinmeB_6140.
- H2O + trans-Hex-2-enoyl-[acp] <-> (R)-3-Hydroxyhexanoyl-[acp] in the intracellular. (3R)-3-Hydroxybutanoyl-[acyl-carrier-protein] hydro-lyase (EC 2.3.1.85, 2.3.1.86, 4.2.1.58, 4.2.1.59), encoded by SinmeB_1135 or SinmeB_1753 or SinmeB_3352.
- H(+) + acetoacetyl-[acyl-carrier protein] + NADPH <-> NADP(+) + (3R)-3-Hydroxybutanoyl-[acyl-carrier protein] in the intracellular. (3R)-3-Hydroxybutanoyl-[acyl-carrier protein]:NADP+ oxidoreductase (EC 1.1.1.100, 2.3.1.85, 2.3.1.86), encoded by SinmeB_0766 or SinmeB_2840 or SinmeB_3469 or SinmeB_3709 or SinmeB_4192 or SinmeB_6053 or SinmeB_6140.
- H2O + But-2-enoyl-[acyl-carrier protein] <-> (3R)-3-Hydroxybutanoyl-[acyl-carrier protein] in the intracellular. (3R)-3-Hydroxybutanoyl-[acyl-carrier-protein] hydro-lyase (EC 4.2.1.58, 4.2.1.59), encoded by SinmeB_1135 or SinmeB_1753 or SinmeB_3352.
- H(+) + trans-Tetradec-2-enoyl-[acp] + NADPH <-> NADP(+) + myristoyl-[acyl-carrier protein] in the intracellular. Tetradecanoyl-[acyl-carrier protein]:malonyl-CoA C-acyltransferase(decarboxylating, oxoacyl- and enoyl-reducing and thioester-hydrolysing) (EC 1.3.1.10, 2.3.1.85), encoded by SinmeB_0510 or SinmeB_3350 or SinmeB_5754.
- CO(2) + 3-oxopalmitoyl-[acyl-carrier protein] + holo-[acyl-carrier protein] <-> carboxyacetyl-[acyl-carrier protein] + myristoyl-[acyl-carrier protein] in the intracellular. Tetradecanoyl-[acyl-carrier protein]:malonyl-[acyl-carrier-protein] C-acyltransferase (decarboxylating) (EC 2.3.1.179, 2.3.1.180, 2.3.1.41, 2.3.1.85, 2.3.1.86), encoded by SinmeB_0768 or SinmeB_1751 or SinmeB_1752 or SinmeB_3351.
- acetyl-[acyl-carrier protein] + carboxyacetyl-[acyl-carrier protein] <-> acetoacetyl-[acyl-carrier protein] + CO(2) + holo-[acyl-carrier protein] in the intracellular. Acyl-[acyl-carrier-protein]:malonyl-[acyl-carrier-protein] C-acyltransferase (decarboxylating) (EC 2.3.1.179, 2.3.1.180, 2.3.1.41, 2.3.1.85, 2.3.1.86), encoded by SinmeB_0849 or SinmeB_3351 or SinmeB_0768 or SinmeB_1751 or SinmeB_1752.
- CoA + acetyl-[acyl-carrier protein] <-> acetyl-CoA(4-) + holo-[acyl-carrier protein] in the intracellular. acetyl-CoA:[acyl-carrier-protein] S-acetyltransferase (EC 2.3.1.179, 2.3.1.180, 2.3.1.38, 2.3.1.41, 2.3.1.85, 2.3.1.86), encoded by SinmeB_0849.
- CO(2) + 3-Oxotetradecanoyl-[acp] + holo-[acyl-carrier protein] <-> carboxyacetyl-[acyl-carrier protein] + a dodecanoyl-[acp] in the intracellular. dodecanoyl-[acyl-carrier-protein]:malonyl-[acyl-carrier-protein] C-acyltransferase (decarboxylating) (EC 2.3.1.179, 2.3.1.180, 2.3.1.41, 2.3.1.85, 2.3.1.86), encoded by SinmeB_0768 or SinmeB_1751 or SinmeB_1752 or SinmeB_3351.
- H(+) + NADH(2-) + trans-Dodec-2-enoyl-[acp] <-> a dodecanoyl-[acp] + NAD(+) in the intracellular. Dodecanoyl-[acyl-carrier protein]:malonyl-CoA C-acyltransferase(decarboxylating, oxoacyl- and enoyl-reducing) (EC 1.3.1.9, 2.3.1.86), encoded by SinmeB_0510 or SinmeB_3350 or SinmeB_5754.
- H(+) + trans-Dodec-2-enoyl-[acp] + NADPH <-> NADP(+) + a dodecanoyl-[acp] in the intracellular. Dodecanoyl-[acyl-carrier protein]: malonyl-CoA C-acyltransferase(decarboxylating, oxoacyl- and enoyl-reducing and thioester-hydrolysing) (EC 1.3.1.10, 2.3.1.85), encoded by SinmeB_0510 or SinmeB_3350 or SinmeB_5754.
- H(+) + trans-Dec-2-enoyl-[acp] + NADPH <-> decanoyl-[acyl-carrier protein] + NADP(+) in the intracellular. Decanoyl-[acyl-carrier protein]:malonyl-CoA C-acyltransferase(decarboxylating, oxoacyl- and enoyl-reducing and thioester-hydrolysing) (EC 1.3.1.10, 2.3.1.85), encoded by SinmeB_0510 or SinmeB_3350 or SinmeB_5754.
- CO(2) + 3-Oxododecanoyl-[acp] + holo-[acyl-carrier protein] <-> decanoyl-[acyl-carrier protein] + carboxyacetyl-[acyl-carrier protein] in the intracellular. Decanoyl-[acyl-carrier protein]:malonyl-[acyl-carrier-protein] C-acyltransferase (decarboxylating) (EC 2.3.1.179, 2.3.1.180, 2.3.1.41, 2.3.1.85, 2.3.1.86), encoded by SinmeB_0768 or SinmeB_1751 or SinmeB_1752 or SinmeB_3351.
- H(+) + NADH(2-) + trans-Dec-2-enoyl-[acp] <-> decanoyl-[acyl-carrier protein] + NAD(+) in the intracellular. Decanoyl-[acyl-carrier protein]:malonyl-CoA C-acyltransferase(decarboxylating, oxoacyl- and enoyl-reducing) (EC 1.3.1.9, 2.3.1.86), encoded by SinmeB_0510 or SinmeB_3350 or SinmeB_5754.
- H(+) + NADH(2-) + trans-Tetradec-2-enoyl-[acp] <-> myristoyl-[acyl-carrier protein] + NAD(+) in the intracellular. Tetradecanoyl-[acyl-carrier protein]:malonyl-CoA C-acyltransferase(decarboxylating, oxoacyl- and enoyl-reducing) (EC 1.3.1.9, 2.3.1.86), encoded by SinmeB_0510 or SinmeB_3350 or SinmeB_5754.
- H(+) + NADH(2-) + trans-Oct-2-enoyl-[acp] <-> NAD(+) + octanoyl-[acyl-carrier protein] in the intracellular. Octanoyl-[acyl-carrier protein]:malonyl-CoA C-acyltransferase(decarboxylating, oxoacyl- and enoyl-reducing) (EC 1.3.1.9, 2.3.1.86), encoded by SinmeB_0510 or SinmeB_3350 or SinmeB_5754.
- H(+) + NADH(2-) + trans-Hex-2-enoyl-[acp] <-> Hexanoyl-[acp] + NAD(+) in the intracellular. Hexanoyl-[acyl-carrier protein]:malonyl-CoA C-acyltransferase(decarboxylating, oxoacyl- and enoyl-reducing) (EC 1.3.1.9, 2.3.1.86), encoded by SinmeB_0510 or SinmeB_3350 or SinmeB_5754.
- CO(2) + 3-Oxooctanoyl-[acp] + holo-[acyl-carrier protein] <-> carboxyacetyl-[acyl-carrier protein] + Hexanoyl-[acp] in the intracellular. hexanoyl-[acyl-carrier protein]:malonyl-[acyl-carrier-protein] C-acyltransferase (decarboxylating) (EC 2.3.1.179, 2.3.1.180, 2.3.1.41, 2.3.1.85, 2.3.1.86), encoded by SinmeB_0768 or SinmeB_1751 or SinmeB_1752 or SinmeB_3351.
- H(+) + trans-Hex-2-enoyl-[acp] + NADPH <-> Hexanoyl-[acp] + NADP(+) in the intracellular. Hexanoyl-[acyl-carrier protein]:oxoacyl- and enoyl-reducing and thioester-hydrolysing) (EC 1.3.1.10, 2.3.1.85), encoded by SinmeB_0510 or SinmeB_3350 or SinmeB_5754.
- H(+) + trans-Oct-2-enoyl-[acp] + NADPH <-> NADP(+) + octanoyl-[acyl-carrier protein] in the intracellular. Octanoyl-[acyl-carrier protein]:malonyl-CoA C-acyltransferase(decarboxylating, oxoacyl- and enoyl-reducing and thioester-hydrolysing) (EC 1.3.1.10, 2.3.1.85), encoded by SinmeB_0510 or SinmeB_3350 or SinmeB_5754.
- H(+) + But-2-enoyl-[acyl-carrier protein] + NADPH <-> Butyryl-[acp] + NADP(+) in the intracellular. Butyryl-[acyl-carrier protein]:malonyl-CoA C-acyltransferase(decarboxylating, oxoacyl- and enoyl-reducing and thioester-hydrolysing) (EC 1.3.1.10), encoded by SinmeB_0510 or SinmeB_3350 or SinmeB_5754.
- CO(2) + 3-Oxohexanoyl-[acp] + holo-[acyl-carrier protein] <-> carboxyacetyl-[acyl-carrier protein] + Butyryl-[acp] in the intracellular. butyryl-[acyl-carrier protein]:malonyl-[acyl-carrier-protein] C-acyltransferase (decarboxylating) (EC 2.3.1.179, 2.3.1.180, 2.3.1.41, 2.3.1.85, 2.3.1.86), encoded by SinmeB_0768 or SinmeB_1751 or SinmeB_1752 or SinmeB_3351.
- H(+) + NADH(2-) + But-2-enoyl-[acyl-carrier protein] <-> Butyryl-[acp] + NAD(+) in the intracellular. Butyryl-[acyl-carrier protein]:malonyl-CoA C-acyltransferase(decarboxylating, oxoacyl- and enoyl-reducing) (EC 1.3.1.9, 2.3.1.86), encoded by SinmeB_0510 or SinmeB_3350 or SinmeB_5754.
- CO(2) + 3-Oxodecanoyl-[acp] + holo-[acyl-carrier protein] <-> carboxyacetyl-[acyl-carrier protein] + octanoyl-[acyl-carrier protein] in the intracellular. Octanoyl-[acyl-carrier protein]:malonyl-[acyl-carrier-protein] C-acyltransferase (decarboxylating) (EC 2.3.1.179, 2.3.1.180, 2.3.1.41, 2.3.1.85, 2.3.1.86), encoded by SinmeB_0768 or SinmeB_1751 or SinmeB_1752 or SinmeB_3351.
- CoA + carboxyacetyl-[acyl-carrier protein] <-> malonyl-CoA(5-) + holo-[acyl-carrier protein] in the intracellular. Malonyl-CoA:[acyl-carrier-protein] S-malonyltransferase (EC 2.3.1.0, 2.3.1.39, 2.3.1.85, 2.3.1.86), encoded by SinmeB_0765.
- H(+) + malonyl-CoA(5-) + ADP + phosphate <-> acetyl-CoA(4-) + ATP + bicarbonate in the intracellular. Acetyl-CoA:carbon-dioxide ligase (ADP-forming) (EC 6.4.1.2), encoded by SinmeB_0945 or SinmeB_0946 or SinmeB_2514 or SinmeB_3136.
- diphosphate(3-) + AMP + palmitoyl-CoA <-> palmitate + CoA + ATP in the intracellular. Palmitate:CoA ligase (AMP-forming) (EC 6.2.1.12, 6.2.1.3), encoded by SinmeB_0119.